One subsystem of P1_C6 (Mvgnu/glyclact), a genome-scale metabolic model of an organism or community that the file does not name: 4 reactions and 7 genes.
The model file names no subsystems; reactions are grouped by the subsystem or pathway that their identifiers have in BiGG, VMH, KEGG or MetaCyc, so a group may be only a fragment of its pathway.

reaction | equation | compartment | EC | gene rule | PMID
Glutamine synthetase | ATP + L-Glutamate + Ammonium => ADP + L-Glutamine + H+ + Phosphate | cytosol | 6.3.1.2 | BHEGOBKO_05074 | -
Glutaminase | L-Glutamine + H2O => L-Glutamate + Ammonium | cytosol | 1.4.1.13, 1.4.7.1, 3.5.1.2, 3.5.1.38, 4.3.3.6, 6.3.4.2, 6.3.5.2, 6.3.5.4, 6.3.5.5 | BHEGOBKO_01485 or BHEGOBKO_03454 or BHEGOBKO_05902 | -
Glutamate Decarboxylase | L-Glutamate + H+ => 4-Aminobutanoate + CO2 | cytosol | 4.1.1.15 | BHEGOBKO_02698 or BHEGOBKO_05993 | -
Glutamate dehydrogenase  NAD | L-Glutamate + H2O + NAD+ <=> 2-Oxoglutarate + H+ + NADH + Ammonium | cytosol | 1.4.1.2, 1.4.1.3, 1.4.1.4 | BHEGOBKO_01252 | -

Subsystem: Glutamate metabolism